folate transformations I in an organism or community that the file does not name
Subsystem of filtered-Reactions.tbl (DriesClose/Validation-PaRMMoSaHN), a genome-scale metabolic model of an organism or community that the file does not name. It holds 4 reactions and 4 genes.

reaction | equation | compartment | EC | gene rule | PMID
rxn01653_c0: 5-Formyltetrahydrofolate cyclo-ligase (ADP-forming) | ATP + 5-Formyltetrahydrofolate => ADP + Phosphate + 5-10-Methenyltetrahydrofolate | cytosol | 6.3.3.2 | OCPOBL_11365 | -
rxn00690_c0: Formate:tetrahydrofolate ligase (ADP-forming) | ATP + Formate + Tetrahydrofolate => ADP + Phosphate + 10-Formyltetrahydrofolate | cytosol | 6.3.4.3 | OCPOBL_15075 | -
rxn00692_c0: 5,10-Methylenetetrahydrofolate:glycine hydroxymethyltransferase | H2O + Glycine + 5-10-Methylenetetrahydrofolate <=> L-Serine + Tetrahydrofolate | cytosol | 2.1.2.1 | OCPOBL_23760 or OCPOBL_26930 | -
rxn15964_c0: 5,10-methylenetetrahydromethanopterin:glycine hydroxymethyltransferase | L-Serine + H4MPT => H2O + Glycine + 5,10-Methylenetetrahydromethanopterin | cytosol | 2.1.2.1 | OCPOBL_23760 or OCPOBL_26930 | - Closed in the default model.